One subsystem of bin2.mdl (vicru93/Community-scale-metabolic-modelling-in-AD), a genome-scale metabolic model of an organism or community that the file does not name: 31 reactions and 51 genes.
The model file names no subsystems; reactions are grouped by the subsystem or pathway that their identifiers have in BiGG, VMH, KEGG or MetaCyc, so a group may be only a fragment of its pathway.

1. ATP:CMP phosphotransferase, EC 2.7.4.14, 2.7.4.25
   ATP + CMP + H+ <-> ADP + CDP  (cytosol)
   Genes: bin2_SPAdes_re-assembly_contigs.fa_assembly.RAST.CDS.492_mRNA and bin2_SPAdes_re-assembly_contigs.fa_assembly.RAST.CDS.492

2. ATP:CDP phosphotransferase, EC 2.7.4.6
   ATP + CDP <-> ADP + CTP  (cytosol)
   Genes: bin2_SPAdes_re-assembly_contigs.fa_assembly.RAST.CDS.973_mRNA and bin2_SPAdes_re-assembly_contigs.fa_assembly.RAST.CDS.973

3. 2'-Deoxyuridine 5'-triphosphate:oxydized-thioredoxin 2'-oxidoreductase, EC 1.17.4.2
   CTP + trdrd -> H2O + dCTP + trdox  (cytosol)
   Genes: bin2_SPAdes_re-assembly_contigs.fa_assembly.RAST.CDS.1499_mRNA and bin2_SPAdes_re-assembly_contigs.fa_assembly.RAST.CDS.1499

4. ATP:dCDP phosphotransferase, EC 2.7.4.6
   ATP + dCDP <-> ADP + dCTP  (cytosol)
   Genes: bin2_SPAdes_re-assembly_contigs.fa_assembly.RAST.CDS.973_mRNA and bin2_SPAdes_re-assembly_contigs.fa_assembly.RAST.CDS.973

5. NADPH:oxidized-thioredoxin oxidoreductase, EC 1.8.1.9, 1.6.4.5
   NADPH + H+ + trdox <-> NADP + trdrd  (cytosol)
   Genes: bin2_SPAdes_re-assembly_contigs.fa_assembly.RAST.CDS.2146_mRNA and bin2_SPAdes_re-assembly_contigs.fa_assembly.RAST.CDS.2146

6. 2'-Deoxyuridine 5'-triphosphate:oxydized-thioredoxin 2'-oxidoreductase, EC 1.17.4.2
   UTP + trdrd -> H2O + dUTP + trdox  (cytosol)
   Genes: bin2_SPAdes_re-assembly_contigs.fa_assembly.RAST.CDS.1499_mRNA and bin2_SPAdes_re-assembly_contigs.fa_assembly.RAST.CDS.1499

7. ATP:dUDP phosphotransferase, EC 2.7.4.6
   ATP + dUDP <-> ADP + dUTP  (cytosol)
   Genes: bin2_SPAdes_re-assembly_contigs.fa_assembly.RAST.CDS.973_mRNA and bin2_SPAdes_re-assembly_contigs.fa_assembly.RAST.CDS.973

8. ATP:2'-deoxy-5-hydroxymethylcytidine-5'-diphosphate phosphotransferase, EC 2.7.4.6
   ATP + 2'-Deoxy-5-hydroxymethylcytidine-5'-diphosphate -> ADP + 2'-Deoxy-5-hydroxymethylcytidine-5'-triphosphate  (cytosol)
   Genes: bin2_SPAdes_re-assembly_contigs.fa_assembly.RAST.CDS.973_mRNA and bin2_SPAdes_re-assembly_contigs.fa_assembly.RAST.CDS.973

9. ATP:dCMP phosphotransferase, EC 2.7.4.14, 2.7.4.25
   ATP + H+ + dCMP <-> ADP + dCDP  (cytosol)
   Genes: bin2_SPAdes_re-assembly_contigs.fa_assembly.RAST.CDS.492_mRNA and bin2_SPAdes_re-assembly_contigs.fa_assembly.RAST.CDS.492

10. 2'-Deoxycytidine 5'-monophosphate phosphohydrolase, EC 3.1.3.5, 3.1.3.-
   H2O + dCMP -> Phosphate + Deoxycytidine  (cytosol)
   Genes: (bin2_SPAdes_re-assembly_contigs.fa_assembly.RAST.CDS.2193 and bin2_SPAdes_re-assembly_contigs.fa_assembly.RAST.CDS.2193_mRNA) or (bin2_SPAdes_re-assembly_contigs.fa_assembly.RAST.CDS.1747 and bin2_SPAdes_re-assembly_contigs.fa_assembly.RAST.CDS.2887 and bin2_SPAdes_re-assembly_contigs.fa_assembly.RAST.CDS.3209 and bin2_SPAdes_re-assembly_contigs.fa_assembly.RAST.CDS.1747_mRNA and bin2_SPAdes_re-assembly_contigs.fa_assembly.RAST.CDS.3209_mRNA and bin2_SPAdes_re-assembly_contigs.fa_assembly.RAST.CDS.2887_mRNA)

11. Cytosine aminohydrolase, EC 3.5.4.1
   H2O + H+ + Cytosine -> NH3 + Uracil  (cytosol)
   Genes: bin2_SPAdes_re-assembly_contigs.fa_assembly.RAST.CDS.2915_mRNA and bin2_SPAdes_re-assembly_contigs.fa_assembly.RAST.CDS.2915

12. (S)-Dihydroorotate amidohydrolase, EC 3.5.2.3
   H2O + S-Dihydroorotate <-> H+ + N-Carbamoyl-L-aspartate  (cytosol)
   Genes: bin2_SPAdes_re-assembly_contigs.fa_assembly.RAST.CDS.2421 and bin2_SPAdes_re-assembly_contigs.fa_assembly.RAST.CDS.2421_mRNA

13. Cytidine-5'-monophosphate phosphohydrolase, EC 3.1.3.5, 3.1.3.91
   H2O + CMP -> Phosphate + Cytidine  (cytosol)
   Genes: (bin2_SPAdes_re-assembly_contigs.fa_assembly.RAST.CDS.2193 and bin2_SPAdes_re-assembly_contigs.fa_assembly.RAST.CDS.2193_mRNA) or (bin2_SPAdes_re-assembly_contigs.fa_assembly.RAST.CDS.1747 and bin2_SPAdes_re-assembly_contigs.fa_assembly.RAST.CDS.2887 and bin2_SPAdes_re-assembly_contigs.fa_assembly.RAST.CDS.3209 and bin2_SPAdes_re-assembly_contigs.fa_assembly.RAST.CDS.1747_mRNA and bin2_SPAdes_re-assembly_contigs.fa_assembly.RAST.CDS.3209_mRNA and bin2_SPAdes_re-assembly_contigs.fa_assembly.RAST.CDS.2887_mRNA)

14. 5-Methylcytosine aminohydrolase, EC 3.5.4.1
   H2O + H+ + 5-Methylcytosine -> NH3 + Thymine  (cytosol)
   Genes: bin2_SPAdes_re-assembly_contigs.fa_assembly.RAST.CDS.2915_mRNA and bin2_SPAdes_re-assembly_contigs.fa_assembly.RAST.CDS.2915

15. P1,P4-bis(5'-uridyl)-tetraphosphate uridylohydrolase, EC 3.6.1.17
   H2O + UppppU -> UTP + H+ + UMP  (cytosol)
   Genes: bin2_SPAdes_re-assembly_contigs.fa_assembly.RAST.CDS.2752_mRNA and bin2_SPAdes_re-assembly_contigs.fa_assembly.RAST.CDS.2752

16. UTP:L-glutamine amido-ligase (ADP-forming), EC 6.3.4.2
   H2O + ATP + L-Glutamine + UTP -> ADP + Phosphate + L-Glutamate + CTP + 2 H+  (cytosol)
   Genes: bin2_SPAdes_re-assembly_contigs.fa_assembly.RAST.CDS.1791 and bin2_SPAdes_re-assembly_contigs.fa_assembly.RAST.CDS.1791_mRNA and bin2_SPAdes_re-assembly_contigs.fa_assembly.RAST.CDS.1948 and bin2_SPAdes_re-assembly_contigs.fa_assembly.RAST.CDS.1948_mRNA

17. UTP:ammonia ligase(ADP-forming), EC 6.3.4.2
   ATP + NH3 + UTP -> ADP + Phosphate + CTP + 2 H+  (cytosol)
   Genes: bin2_SPAdes_re-assembly_contigs.fa_assembly.RAST.CDS.1791 and bin2_SPAdes_re-assembly_contigs.fa_assembly.RAST.CDS.1791_mRNA and bin2_SPAdes_re-assembly_contigs.fa_assembly.RAST.CDS.1948 and bin2_SPAdes_re-assembly_contigs.fa_assembly.RAST.CDS.1948_mRNA

18. ATP:UDP phosphotransferase, EC 2.7.4.6
   ATP + UDP <-> ADP + UTP  (cytosol)
   Genes: bin2_SPAdes_re-assembly_contigs.fa_assembly.RAST.CDS.973_mRNA and bin2_SPAdes_re-assembly_contigs.fa_assembly.RAST.CDS.973

19. Uridine 5'-monophosphate phosphohydrolase, EC 3.1.3.5
   H2O + UMP -> Phosphate + Uridine  (cytosol)
   Genes: (bin2_SPAdes_re-assembly_contigs.fa_assembly.RAST.CDS.2193 and bin2_SPAdes_re-assembly_contigs.fa_assembly.RAST.CDS.2193_mRNA) or (bin2_SPAdes_re-assembly_contigs.fa_assembly.RAST.CDS.1747 and bin2_SPAdes_re-assembly_contigs.fa_assembly.RAST.CDS.2887 and bin2_SPAdes_re-assembly_contigs.fa_assembly.RAST.CDS.3209 and bin2_SPAdes_re-assembly_contigs.fa_assembly.RAST.CDS.1747_mRNA and bin2_SPAdes_re-assembly_contigs.fa_assembly.RAST.CDS.3209_mRNA and bin2_SPAdes_re-assembly_contigs.fa_assembly.RAST.CDS.2887_mRNA)

20. ATP:UMP phosphotransferase, EC 2.7.4.4, 2.7.4.22, 2.7.4.14
   ATP + H+ + UMP <-> ADP + UDP  (cytosol)
   Genes: bin2_SPAdes_re-assembly_contigs.fa_assembly.RAST.CDS.1286

21. hydrogen-carbonate:L-glutamine amido-ligase (ADP-forming, carbamate-phosphorylating), EC 6.3.5.5
   H2O + 2 ATP + L-Glutamine + H2CO3 -> 2 ADP + Phosphate + L-Glutamate + 2 H+ + Carbamoylphosphate  (cytosol)
   Genes: bin2_SPAdes_re-assembly_contigs.fa_assembly.RAST.CDS.1697 and bin2_SPAdes_re-assembly_contigs.fa_assembly.RAST.CDS.1698 and bin2_SPAdes_re-assembly_contigs.fa_assembly.RAST.CDS.1698_mRNA and bin2_SPAdes_re-assembly_contigs.fa_assembly.RAST.CDS.1697_mRNA

22. Carbamoyl-phosphate:L-aspartate carbamoyltransferase, EC 2.1.3.2
   L-Aspartate + Carbamoylphosphate -> Phosphate + H+ + N-Carbamoyl-L-aspartate  (cytosol)
   Genes: (bin2_SPAdes_re-assembly_contigs.fa_assembly.RAST.CDS.2455_mRNA and bin2_SPAdes_re-assembly_contigs.fa_assembly.RAST.CDS.2455) or (bin2_SPAdes_re-assembly_contigs.fa_assembly.RAST.CDS.2454_mRNA and bin2_SPAdes_re-assembly_contigs.fa_assembly.RAST.CDS.2454)

23. (S)-dihydroorotate:NAD+ oxidoreductase, EC 1.3.3.2, 1.3.1.14
   NAD + S-Dihydroorotate <-> NADH + H+ + Orotate  (cytosol)
   Genes: (bin2_SPAdes_re-assembly_contigs.fa_assembly.RAST.CDS.387 and bin2_SPAdes_re-assembly_contigs.fa_assembly.RAST.CDS.387_mRNA) or (bin2_SPAdes_re-assembly_contigs.fa_assembly.RAST.CDS.388 and bin2_SPAdes_re-assembly_contigs.fa_assembly.RAST.CDS.388_mRNA)

24. Orotidine-5'-phosphate:diphosphate phospho-alpha-D-ribosyl-transferase, EC 2.4.2.10
   PRPP + Orotate -> PPi + H+ + Orotidylic acid  (cytosol)
   Genes: bin2_SPAdes_re-assembly_contigs.fa_assembly.RAST.CDS.2020_mRNA and bin2_SPAdes_re-assembly_contigs.fa_assembly.RAST.CDS.2020 and bin2_SPAdes_re-assembly_contigs.fa_assembly.RAST.CDS.1536_mRNA and bin2_SPAdes_re-assembly_contigs.fa_assembly.RAST.CDS.1536

25. orotidine-5'-phosphate carboxy-lyase (UMP-forming), EC 4.1.1.23
   H+ + Orotidylic acid -> CO2 + UMP  (cytosol)
   Genes: bin2_SPAdes_re-assembly_contigs.fa_assembly.RAST.CDS.375 and bin2_SPAdes_re-assembly_contigs.fa_assembly.RAST.CDS.375_mRNA

26. ATP:dUMP phosphotransferase, EC 2.7.4.4, 2.7.4.9
   ATP + H+ + dUMP <-> ADP + dUDP  (cytosol)
   Genes: bin2_SPAdes_re-assembly_contigs.fa_assembly.RAST.CDS.3014 and bin2_SPAdes_re-assembly_contigs.fa_assembly.RAST.CDS.3014_mRNA

27. 2'-Deoxyuridine 5'-monophosphate phosphohydrolase, EC 3.1.3.5
   H2O + dUMP -> Phosphate + Deoxyuridine  (cytosol)
   Genes: (bin2_SPAdes_re-assembly_contigs.fa_assembly.RAST.CDS.2193 and bin2_SPAdes_re-assembly_contigs.fa_assembly.RAST.CDS.2193_mRNA) or (bin2_SPAdes_re-assembly_contigs.fa_assembly.RAST.CDS.1747 and bin2_SPAdes_re-assembly_contigs.fa_assembly.RAST.CDS.2887 and bin2_SPAdes_re-assembly_contigs.fa_assembly.RAST.CDS.3209 and bin2_SPAdes_re-assembly_contigs.fa_assembly.RAST.CDS.1747_mRNA and bin2_SPAdes_re-assembly_contigs.fa_assembly.RAST.CDS.3209_mRNA and bin2_SPAdes_re-assembly_contigs.fa_assembly.RAST.CDS.2887_mRNA)

28. 5,10-Methylenetetrahydrofolate:dUMP C-methyltransferase, EC 2.1.1.45
   5-10-Methylenetetrahydrofolate + dUMP -> dTMP + Dihydrofolate  (cytosol)
   Genes: bin2_SPAdes_re-assembly_contigs.fa_assembly.RAST.CDS.1598_mRNA and bin2_SPAdes_re-assembly_contigs.fa_assembly.RAST.CDS.2480_mRNA and bin2_SPAdes_re-assembly_contigs.fa_assembly.RAST.CDS.1598 and bin2_SPAdes_re-assembly_contigs.fa_assembly.RAST.CDS.2480

29. Thymidylate 5'-phosphohydrolase, EC 3.1.3.5, 3.1.3.35
   H2O + dTMP -> Phosphate + Thymidine  (cytosol)
   Genes: (bin2_SPAdes_re-assembly_contigs.fa_assembly.RAST.CDS.2193 and bin2_SPAdes_re-assembly_contigs.fa_assembly.RAST.CDS.2193_mRNA) or (bin2_SPAdes_re-assembly_contigs.fa_assembly.RAST.CDS.1747 and bin2_SPAdes_re-assembly_contigs.fa_assembly.RAST.CDS.2887 and bin2_SPAdes_re-assembly_contigs.fa_assembly.RAST.CDS.3209 and bin2_SPAdes_re-assembly_contigs.fa_assembly.RAST.CDS.1747_mRNA and bin2_SPAdes_re-assembly_contigs.fa_assembly.RAST.CDS.3209_mRNA and bin2_SPAdes_re-assembly_contigs.fa_assembly.RAST.CDS.2887_mRNA)

30. ATP:dTMP phosphotransferase, EC 2.7.4.9, 2.7.4.13, 2.7.4.12
   ATP + H+ + dTMP <-> ADP + dTDP  (cytosol)
   Genes: bin2_SPAdes_re-assembly_contigs.fa_assembly.RAST.CDS.3014 and bin2_SPAdes_re-assembly_contigs.fa_assembly.RAST.CDS.3014_mRNA

31. ATP:dTDP phosphotransferase, EC 2.7.4.6
   ATP + dTDP <-> ADP + TTP  (cytosol)
   Genes: bin2_SPAdes_re-assembly_contigs.fa_assembly.RAST.CDS.973_mRNA and bin2_SPAdes_re-assembly_contigs.fa_assembly.RAST.CDS.973

Genes: bin2_SPAdes_re-assembly_contigs.fa_assembly.RAST.CDS.492_mRNA, bin2_SPAdes_re-assembly_contigs.fa_assembly.RAST.CDS.492, bin2_SPAdes_re-assembly_contigs.fa_assembly.RAST.CDS.973_mRNA, bin2_SPAdes_re-assembly_contigs.fa_assembly.RAST.CDS.973, bin2_SPAdes_re-assembly_contigs.fa_assembly.RAST.CDS.2193, bin2_SPAdes_re-assembly_contigs.fa_assembly.RAST.CDS.2193_mRNA, bin2_SPAdes_re-assembly_contigs.fa_assembly.RAST.CDS.1747, bin2_SPAdes_re-assembly_contigs.fa_assembly.RAST.CDS.2887, bin2_SPAdes_re-assembly_contigs.fa_assembly.RAST.CDS.3209, bin2_SPAdes_re-assembly_contigs.fa_assembly.RAST.CDS.1747_mRNA, bin2_SPAdes_re-assembly_contigs.fa_assembly.RAST.CDS.3209_mRNA, bin2_SPAdes_re-assembly_contigs.fa_assembly.RAST.CDS.2887_mRNA, bin2_SPAdes_re-assembly_contigs.fa_assembly.RAST.CDS.1499_mRNA, bin2_SPAdes_re-assembly_contigs.fa_assembly.RAST.CDS.1499, bin2_SPAdes_re-assembly_contigs.fa_assembly.RAST.CDS.375, bin2_SPAdes_re-assembly_contigs.fa_assembly.RAST.CDS.375_mRNA, bin2_SPAdes_re-assembly_contigs.fa_assembly.RAST.CDS.2915_mRNA, bin2_SPAdes_re-assembly_contigs.fa_assembly.RAST.CDS.2915, bin2_SPAdes_re-assembly_contigs.fa_assembly.RAST.CDS.2020_mRNA, bin2_SPAdes_re-assembly_contigs.fa_assembly.RAST.CDS.2020, bin2_SPAdes_re-assembly_contigs.fa_assembly.RAST.CDS.1536_mRNA, bin2_SPAdes_re-assembly_contigs.fa_assembly.RAST.CDS.1536, bin2_SPAdes_re-assembly_contigs.fa_assembly.RAST.CDS.2421, bin2_SPAdes_re-assembly_contigs.fa_assembly.RAST.CDS.2421_mRNA, bin2_SPAdes_re-assembly_contigs.fa_assembly.RAST.CDS.1791, bin2_SPAdes_re-assembly_contigs.fa_assembly.RAST.CDS.1791_mRNA, bin2_SPAdes_re-assembly_contigs.fa_assembly.RAST.CDS.1948, bin2_SPAdes_re-assembly_contigs.fa_assembly.RAST.CDS.1948_mRNA, bin2_SPAdes_re-assembly_contigs.fa_assembly.RAST.CDS.2455_mRNA, bin2_SPAdes_re-assembly_contigs.fa_assembly.RAST.CDS.2455, bin2_SPAdes_re-assembly_contigs.fa_assembly.RAST.CDS.2454_mRNA, bin2_SPAdes_re-assembly_contigs.fa_assembly.RAST.CDS.2454, bin2_SPAdes_re-assembly_contigs.fa_assembly.RAST.CDS.2752_mRNA, bin2_SPAdes_re-assembly_contigs.fa_assembly.RAST.CDS.2752, bin2_SPAdes_re-assembly_contigs.fa_assembly.RAST.CDS.1697, bin2_SPAdes_re-assembly_contigs.fa_assembly.RAST.CDS.1698, bin2_SPAdes_re-assembly_contigs.fa_assembly.RAST.CDS.1698_mRNA, bin2_SPAdes_re-assembly_contigs.fa_assembly.RAST.CDS.1697_mRNA, bin2_SPAdes_re-assembly_contigs.fa_assembly.RAST.CDS.387, bin2_SPAdes_re-assembly_contigs.fa_assembly.RAST.CDS.387_mRNA, bin2_SPAdes_re-assembly_contigs.fa_assembly.RAST.CDS.388, bin2_SPAdes_re-assembly_contigs.fa_assembly.RAST.CDS.388_mRNA, bin2_SPAdes_re-assembly_contigs.fa_assembly.RAST.CDS.3014, bin2_SPAdes_re-assembly_contigs.fa_assembly.RAST.CDS.3014_mRNA, bin2_SPAdes_re-assembly_contigs.fa_assembly.RAST.CDS.1286, bin2_SPAdes_re-assembly_contigs.fa_assembly.RAST.CDS.2146_mRNA, bin2_SPAdes_re-assembly_contigs.fa_assembly.RAST.CDS.2146, bin2_SPAdes_re-assembly_contigs.fa_assembly.RAST.CDS.1598_mRNA, bin2_SPAdes_re-assembly_contigs.fa_assembly.RAST.CDS.2480_mRNA, bin2_SPAdes_re-assembly_contigs.fa_assembly.RAST.CDS.1598, bin2_SPAdes_re-assembly_contigs.fa_assembly.RAST.CDS.2480

Subsystem: Pyrimidine metabolism